Organism: Homo sapiens

Pathways:
Cardiolipin Biosynthesis CL(i-13:0/18:2(9Z,11Z)/a-17:0/i-24:0) (SMP55009); Cardiolipin Biosynthesis CL(i-13:0/18:2(9Z,11Z)/a-21:0/18:2(9Z,11Z)) (SMP55010); Cardiolipin Biosynthesis CL(i-13:0/18:2(9Z,11Z)/a-21:0/a-13:0) (SMP55011); Cardiolipin Biosynthesis CL(i-13:0/18:2(9Z,11Z)/a-21:0/a-15:0) (SMP55012); Cardiolipin Biosynthesis CL(i-13:0/18:2(9Z,11Z)/a-21:0/a-17:0) (SMP55013); Cardiolipin Biosynthesis CL(i-13:0/18:2(9Z,11Z)/a-21:0/a-21:0) (SMP55014); Cardiolipin Biosynthesis CL(i-13:0/18:2(9Z,11Z)/a-21:0/a-25:0) (SMP55015); Cardiolipin Biosynthesis CL(i-13:0/18:2(9Z,11Z)/a-21:0/i-12:0) (SMP55016); Cardiolipin Biosynthesis CL(i-13:0/18:2(9Z,11Z)/a-21:0/i-13:0) (SMP55017); Cardiolipin Biosynthesis CL(i-13:0/18:2(9Z,11Z)/a-21:0/i-14:0) (SMP55018); Cardiolipin Biosynthesis CL(i-13:0/18:2(9Z,11Z)/a-21:0/i-15:0) (SMP55019); Cardiolipin Biosynthesis CL(i-13:0/18:2(9Z,11Z)/a-21:0/i-16:0) (SMP55020); Cardiolipin Biosynthesis CL(i-13:0/18:2(9Z,11Z)/a-21:0/i-17:0) (SMP55021); Cardiolipin Biosynthesis CL(i-13:0/18:2(9Z,11Z)/a-21:0/i-18:0) (SMP55022); Cardiolipin Biosynthesis CL(i-13:0/18:2(9Z,11Z)/a-21:0/i-19:0) (SMP55023); Cardiolipin Biosynthesis CL(i-13:0/18:2(9Z,11Z)/a-21:0/i-20:0) (SMP55024); Cardiolipin Biosynthesis CL(i-13:0/18:2(9Z,11Z)/a-21:0/i-21:0) (SMP55025); Cardiolipin Biosynthesis CL(i-13:0/18:2(9Z,11Z)/a-21:0/i-22:0) (SMP55026); Cardiolipin Biosynthesis CL(i-13:0/18:2(9Z,11Z)/a-21:0/i-24:0) (SMP55027); Cardiolipin Biosynthesis CL(i-13:0/18:2(9Z,11Z)/a-25:0/18:2(9Z,11Z)) (SMP55028); Cardiolipin Biosynthesis CL(i-13:0/18:2(9Z,11Z)/a-25:0/a-13:0) (SMP55029); Cardiolipin Biosynthesis CL(i-13:0/18:2(9Z,11Z)/a-25:0/a-15:0) (SMP55030); Cardiolipin Biosynthesis CL(i-13:0/18:2(9Z,11Z)/a-25:0/a-17:0) (SMP55031); Cardiolipin Biosynthesis CL(i-13:0/18:2(9Z,11Z)/a-25:0/a-21:0) (SMP55032); Cardiolipin Biosynthesis CL(i-13:0/18:2(9Z,11Z)/a-25:0/a-25:0) (SMP55033); Cardiolipin Biosynthesis CL(i-13:0/18:2(9Z,11Z)/a-25:0/i-12:0) (SMP55034); Cardiolipin Biosynthesis CL(i-13:0/18:2(9Z,11Z)/a-25:0/i-13:0) (SMP55035); Cardiolipin Biosynthesis CL(i-13:0/18:2(9Z,11Z)/a-25:0/i-14:0) (SMP55036); Cardiolipin Biosynthesis CL(i-13:0/18:2(9Z,11Z)/a-25:0/i-15:0) (SMP55037); Cardiolipin Biosynthesis CL(i-13:0/18:2(9Z,11Z)/a-25:0/i-16:0) (SMP55038); Cardiolipin Biosynthesis CL(i-13:0/18:2(9Z,11Z)/a-25:0/i-17:0) (SMP55039); Cardiolipin Biosynthesis CL(i-13:0/18:2(9Z,11Z)/a-25:0/i-18:0) (SMP55040); Cardiolipin Biosynthesis CL(i-13:0/18:2(9Z,11Z)/a-25:0/i-19:0) (SMP55041); Cardiolipin Biosynthesis CL(i-13:0/18:2(9Z,11Z)/a-25:0/i-20:0) (SMP55042); Cardiolipin Biosynthesis CL(i-13:0/18:2(9Z,11Z)/a-25:0/i-21:0) (SMP55043); Cardiolipin Biosynthesis CL(i-13:0/18:2(9Z,11Z)/a-25:0/i-22:0) (SMP55044); Cardiolipin Biosynthesis CL(i-13:0/18:2(9Z,11Z)/a-25:0/i-24:0) (SMP55045); Cardiolipin Biosynthesis CL(i-13:0/18:2(9Z,11Z)/i-12:0/18:2(9Z,11Z)) (SMP55046); Cardiolipin Biosynthesis CL(i-13:0/18:2(9Z,11Z)/i-12:0/a-13:0) (SMP55047); Cardiolipin Biosynthesis CL(i-13:0/18:2(9Z,11Z)/i-12:0/a-15:0) (SMP55048); Cardiolipin Biosynthesis CL(i-13:0/18:2(9Z,11Z)/i-12:0/a-17:0) (SMP55049); Cardiolipin Biosynthesis CL(i-13:0/18:2(9Z,11Z)/i-12:0/a-21:0) (SMP55050); Cardiolipin Biosynthesis CL(i-13:0/18:2(9Z,11Z)/i-12:0/a-25:0) (SMP55051); Cardiolipin Biosynthesis CL(i-13:0/18:2(9Z,11Z)/i-12:0/i-12:0) (SMP55052); Cardiolipin Biosynthesis CL(i-13:0/18:2(9Z,11Z)/i-12:0/i-13:0) (SMP55053); Cardiolipin Biosynthesis CL(i-13:0/18:2(9Z,11Z)/i-12:0/i-14:0) (SMP55054); Cardiolipin Biosynthesis CL(i-13:0/18:2(9Z,11Z)/i-12:0/i-15:0) (SMP55055); Cardiolipin Biosynthesis CL(i-13:0/18:2(9Z,11Z)/i-12:0/i-16:0) (SMP55056); Cardiolipin Biosynthesis CL(i-13:0/18:2(9Z,11Z)/i-12:0/i-17:0) (SMP55057); Cardiolipin Biosynthesis CL(i-13:0/18:2(9Z,11Z)/i-12:0/i-18:0) (SMP55058); Cardiolipin Biosynthesis CL(i-13:0/18:2(9Z,11Z)/i-12:0/i-19:0) (SMP55059); Cardiolipin Biosynthesis CL(i-13:0/18:2(9Z,11Z)/i-12:0/i-20:0) (SMP55060); Cardiolipin Biosynthesis CL(i-13:0/18:2(9Z,11Z)/i-12:0/i-21:0) (SMP55061); Cardiolipin Biosynthesis CL(i-13:0/18:2(9Z,11Z)/i-12:0/i-22:0) (SMP55062); Cardiolipin Biosynthesis CL(i-13:0/18:2(9Z,11Z)/i-12:0/i-24:0) (SMP55063); Cardiolipin Biosynthesis CL(i-13:0/18:2(9Z,11Z)/i-13:0/18:2(9Z,11Z)) (SMP55064); Cardiolipin Biosynthesis CL(i-13:0/18:2(9Z,11Z)/i-13:0/a-13:0) (SMP55065); Cardiolipin Biosynthesis CL(i-13:0/18:2(9Z,11Z)/i-13:0/a-15:0) (SMP55066); Cardiolipin Biosynthesis CL(i-13:0/18:2(9Z,11Z)/i-13:0/a-17:0) (SMP55067); Cardiolipin Biosynthesis CL(i-13:0/18:2(9Z,11Z)/i-13:0/a-21:0) (SMP55068); Cardiolipin Biosynthesis CL(i-13:0/18:2(9Z,11Z)/i-13:0/a-25:0) (SMP55069); Cardiolipin Biosynthesis CL(i-13:0/18:2(9Z,11Z)/i-13:0/i-12:0) (SMP55070); Cardiolipin Biosynthesis CL(i-13:0/18:2(9Z,11Z)/i-13:0/i-13:0) (SMP55071); Cardiolipin Biosynthesis CL(i-13:0/18:2(9Z,11Z)/i-13:0/i-14:0) (SMP55072); Cardiolipin Biosynthesis CL(i-13:0/18:2(9Z,11Z)/i-13:0/i-15:0) (SMP55073); Cardiolipin Biosynthesis CL(i-13:0/18:2(9Z,11Z)/i-13:0/i-16:0) (SMP55074); Cardiolipin Biosynthesis CL(i-13:0/18:2(9Z,11Z)/i-13:0/i-17:0) (SMP55075); Cardiolipin Biosynthesis CL(i-13:0/18:2(9Z,11Z)/i-13:0/i-18:0) (SMP55076); Cardiolipin Biosynthesis CL(i-13:0/18:2(9Z,11Z)/i-13:0/i-19:0) (SMP55077); Cardiolipin Biosynthesis CL(i-13:0/18:2(9Z,11Z)/i-13:0/i-20:0) (SMP55078); Cardiolipin Biosynthesis CL(i-13:0/18:2(9Z,11Z)/i-13:0/i-21:0) (SMP55079); Cardiolipin Biosynthesis CL(i-13:0/18:2(9Z,11Z)/i-13:0/i-22:0) (SMP55080); Cardiolipin Biosynthesis CL(i-13:0/18:2(9Z,11Z)/i-13:0/i-24:0) (SMP55081); Cardiolipin Biosynthesis CL(i-13:0/18:2(9Z,11Z)/i-14:0/18:2(9Z,11Z)) (SMP55082); Cardiolipin Biosynthesis CL(i-13:0/18:2(9Z,11Z)/i-14:0/a-13:0) (SMP55083); Cardiolipin Biosynthesis CL(i-13:0/18:2(9Z,11Z)/i-14:0/a-15:0) (SMP55084); Cardiolipin Biosynthesis CL(i-13:0/18:2(9Z,11Z)/i-14:0/a-17:0) (SMP55085); Cardiolipin Biosynthesis CL(i-13:0/18:2(9Z,11Z)/i-14:0/a-21:0) (SMP55086); Cardiolipin Biosynthesis CL(i-13:0/18:2(9Z,11Z)/i-14:0/a-25:0) (SMP55087); Cardiolipin Biosynthesis CL(i-13:0/18:2(9Z,11Z)/i-14:0/i-12:0) (SMP55088); Cardiolipin Biosynthesis CL(i-13:0/18:2(9Z,11Z)/i-14:0/i-13:0) (SMP55089); Cardiolipin Biosynthesis CL(i-13:0/18:2(9Z,11Z)/i-14:0/i-14:0) (SMP55090); Cardiolipin Biosynthesis CL(i-13:0/18:2(9Z,11Z)/i-14:0/i-15:0) (SMP55091); Cardiolipin Biosynthesis CL(i-13:0/18:2(9Z,11Z)/i-14:0/i-16:0) (SMP55092); Cardiolipin Biosynthesis CL(i-13:0/18:2(9Z,11Z)/i-14:0/i-17:0) (SMP55093); Cardiolipin Biosynthesis CL(i-13:0/18:2(9Z,11Z)/i-14:0/i-18:0) (SMP55094); Cardiolipin Biosynthesis CL(i-13:0/18:2(9Z,11Z)/i-14:0/i-19:0) (SMP55095); Cardiolipin Biosynthesis CL(i-13:0/18:2(9Z,11Z)/i-14:0/i-20:0) (SMP55096); Cardiolipin Biosynthesis CL(i-13:0/18:2(9Z,11Z)/i-14:0/i-21:0) (SMP55097); Cardiolipin Biosynthesis CL(i-13:0/18:2(9Z,11Z)/i-14:0/i-22:0) (SMP55098); Cardiolipin Biosynthesis CL(i-13:0/18:2(9Z,11Z)/i-14:0/i-24:0) (SMP55099); Cardiolipin Biosynthesis CL(i-13:0/18:2(9Z,11Z)/i-15:0/18:2(9Z,11Z)) (SMP55100); Cardiolipin Biosynthesis CL(i-13:0/18:2(9Z,11Z)/i-15:0/a-13:0) (SMP55101); Cardiolipin Biosynthesis CL(i-13:0/18:2(9Z,11Z)/i-15:0/a-15:0) (SMP55102); Cardiolipin Biosynthesis CL(i-13:0/18:2(9Z,11Z)/i-15:0/a-17:0) (SMP55103); Cardiolipin Biosynthesis CL(i-13:0/18:2(9Z,11Z)/i-15:0/a-21:0) (SMP55104); Cardiolipin Biosynthesis CL(i-13:0/18:2(9Z,11Z)/i-15:0/a-25:0) (SMP55105); Cardiolipin Biosynthesis CL(i-13:0/18:2(9Z,11Z)/i-15:0/i-12:0) (SMP55106); Cardiolipin Biosynthesis CL(i-13:0/18:2(9Z,11Z)/i-15:0/i-13:0) (SMP55107); Cardiolipin Biosynthesis CL(i-13:0/18:2(9Z,11Z)/i-15:0/i-14:0) (SMP55108); Cardiolipin Biosynthesis CL(i-13:0/18:2(9Z,11Z)/i-15:0/i-15:0) (SMP55109); Cardiolipin Biosynthesis CL(i-13:0/18:2(9Z,11Z)/i-15:0/i-16:0) (SMP55110); Cardiolipin Biosynthesis CL(i-13:0/18:2(9Z,11Z)/i-15:0/i-17:0) (SMP55111); Cardiolipin Biosynthesis CL(i-13:0/18:2(9Z,11Z)/i-15:0/i-18:0) (SMP55112); Cardiolipin Biosynthesis CL(i-13:0/18:2(9Z,11Z)/i-15:0/i-19:0) (SMP55113); Cardiolipin Biosynthesis CL(i-13:0/18:2(9Z,11Z)/i-15:0/i-20:0) (SMP55114); Cardiolipin Biosynthesis CL(i-13:0/18:2(9Z,11Z)/i-15:0/i-21:0) (SMP55115); Cardiolipin Biosynthesis CL(i-13:0/18:2(9Z,11Z)/i-15:0/i-22:0) (SMP55116); Cardiolipin Biosynthesis CL(i-13:0/18:2(9Z,11Z)/i-15:0/i-24:0) (SMP55117); Cardiolipin Biosynthesis CL(i-13:0/18:2(9Z,11Z)/i-16:0/18:2(9Z,11Z)) (SMP55118); Cardiolipin Biosynthesis CL(i-13:0/18:2(9Z,11Z)/i-16:0/a-13:0) (SMP55119); Cardiolipin Biosynthesis CL(i-13:0/18:2(9Z,11Z)/i-16:0/a-15:0) (SMP55120); Cardiolipin Biosynthesis CL(i-13:0/18:2(9Z,11Z)/i-16:0/a-17:0) (SMP55121); Cardiolipin Biosynthesis CL(i-13:0/18:2(9Z,11Z)/i-16:0/a-21:0) (SMP55122); Cardiolipin Biosynthesis CL(i-13:0/18:2(9Z,11Z)/i-16:0/a-25:0) (SMP55123); Cardiolipin Biosynthesis CL(i-13:0/18:2(9Z,11Z)/i-16:0/i-12:0) (SMP55124); Cardiolipin Biosynthesis CL(i-13:0/18:2(9Z,11Z)/i-16:0/i-13:0) (SMP55125); Cardiolipin Biosynthesis CL(i-13:0/18:2(9Z,11Z)/i-16:0/i-14:0) (SMP55126); Cardiolipin Biosynthesis CL(i-13:0/18:2(9Z,11Z)/i-16:0/i-15:0) (SMP55127); Cardiolipin Biosynthesis CL(i-13:0/18:2(9Z,11Z)/i-16:0/i-16:0) (SMP55128); Cardiolipin Biosynthesis CL(i-13:0/18:2(9Z,11Z)/i-16:0/i-17:0) (SMP55129); Cardiolipin Biosynthesis CL(i-13:0/18:2(9Z,11Z)/i-16:0/i-18:0) (SMP55130); Cardiolipin Biosynthesis CL(i-13:0/18:2(9Z,11Z)/i-16:0/i-19:0) (SMP55131); Cardiolipin Biosynthesis CL(i-13:0/18:2(9Z,11Z)/i-16:0/i-20:0) (SMP55132); Cardiolipin Biosynthesis CL(i-13:0/18:2(9Z,11Z)/i-16:0/i-21:0) (SMP55133); Cardiolipin Biosynthesis CL(i-13:0/18:2(9Z,11Z)/i-16:0/i-22:0) (SMP55134); Cardiolipin Biosynthesis CL(i-13:0/18:2(9Z,11Z)/i-16:0/i-24:0) (SMP55135); Cardiolipin Biosynthesis CL(i-13:0/18:2(9Z,11Z)/i-17:0/18:2(9Z,11Z)) (SMP55136); Cardiolipin Biosynthesis CL(i-13:0/18:2(9Z,11Z)/i-17:0/a-13:0) (SMP55137); Cardiolipin Biosynthesis CL(i-13:0/18:2(9Z,11Z)/i-17:0/a-15:0) (SMP55138); Cardiolipin Biosynthesis CL(i-13:0/18:2(9Z,11Z)/i-17:0/a-17:0) (SMP55139); Cardiolipin Biosynthesis CL(i-13:0/18:2(9Z,11Z)/i-17:0/a-21:0) (SMP55140); Cardiolipin Biosynthesis CL(i-13:0/18:2(9Z,11Z)/i-17:0/a-25:0) (SMP55141); Cardiolipin Biosynthesis CL(i-13:0/18:2(9Z,11Z)/i-17:0/i-12:0) (SMP55142); Cardiolipin Biosynthesis CL(i-13:0/18:2(9Z,11Z)/i-17:0/i-13:0) (SMP55143); Cardiolipin Biosynthesis CL(i-13:0/18:2(9Z,11Z)/i-17:0/i-14:0) (SMP55144); Cardiolipin Biosynthesis CL(i-13:0/18:2(9Z,11Z)/i-17:0/i-15:0) (SMP55145); Cardiolipin Biosynthesis CL(i-13:0/18:2(9Z,11Z)/i-17:0/i-16:0) (SMP55146); Cardiolipin Biosynthesis CL(i-13:0/18:2(9Z,11Z)/i-17:0/i-17:0) (SMP55147); Cardiolipin Biosynthesis CL(i-13:0/18:2(9Z,11Z)/i-17:0/i-18:0) (SMP55148); Cardiolipin Biosynthesis CL(i-13:0/18:2(9Z,11Z)/i-17:0/i-19:0) (SMP55149); Cardiolipin Biosynthesis CL(i-13:0/18:2(9Z,11Z)/i-17:0/i-20:0) (SMP55150); Cardiolipin Biosynthesis CL(i-13:0/18:2(9Z,11Z)/i-17:0/i-21:0) (SMP55151); Cardiolipin Biosynthesis CL(i-13:0/18:2(9Z,11Z)/i-17:0/i-22:0) (SMP55152); Cardiolipin Biosynthesis CL(i-13:0/18:2(9Z,11Z)/i-17:0/i-24:0) (SMP55153); Cardiolipin Biosynthesis CL(i-13:0/18:2(9Z,11Z)/i-18:0/18:2(9Z,11Z)) (SMP55154); Cardiolipin Biosynthesis CL(i-13:0/18:2(9Z,11Z)/i-18:0/a-13:0) (SMP55155); Cardiolipin Biosynthesis CL(i-13:0/18:2(9Z,11Z)/i-18:0/a-15:0) (SMP55156); Cardiolipin Biosynthesis CL(i-13:0/18:2(9Z,11Z)/i-18:0/a-17:0) (SMP55157); Cardiolipin Biosynthesis CL(i-13:0/18:2(9Z,11Z)/i-18:0/a-21:0) (SMP55158); Cardiolipin Biosynthesis CL(i-13:0/18:2(9Z,11Z)/i-18:0/a-25:0) (SMP55159); Cardiolipin Biosynthesis CL(i-13:0/18:2(9Z,11Z)/i-18:0/i-12:0) (SMP55160); Cardiolipin Biosynthesis CL(i-13:0/18:2(9Z,11Z)/i-18:0/i-13:0) (SMP55161); Cardiolipin Biosynthesis CL(i-13:0/18:2(9Z,11Z)/i-18:0/i-14:0) (SMP55162); Cardiolipin Biosynthesis CL(i-13:0/18:2(9Z,11Z)/i-18:0/i-15:0) (SMP55163); Cardiolipin Biosynthesis CL(i-13:0/18:2(9Z,11Z)/i-18:0/i-16:0) (SMP55164); Cardiolipin Biosynthesis CL(i-13:0/18:2(9Z,11Z)/i-18:0/i-17:0) (SMP55165); Cardiolipin Biosynthesis CL(i-13:0/18:2(9Z,11Z)/i-18:0/i-18:0) (SMP55166); Cardiolipin Biosynthesis CL(i-13:0/18:2(9Z,11Z)/i-18:0/i-19:0) (SMP55167); Cardiolipin Biosynthesis CL(i-13:0/18:2(9Z,11Z)/i-18:0/i-20:0) (SMP55168); Cardiolipin Biosynthesis CL(i-13:0/18:2(9Z,11Z)/i-18:0/i-21:0) (SMP55169); Cardiolipin Biosynthesis CL(i-13:0/18:2(9Z,11Z)/i-18:0/i-22:0) (SMP55170); Cardiolipin Biosynthesis CL(i-13:0/18:2(9Z,11Z)/i-18:0/i-24:0) (SMP55171); Cardiolipin Biosynthesis CL(i-13:0/18:2(9Z,11Z)/i-19:0/18:2(9Z,11Z)) (SMP55172); Cardiolipin Biosynthesis CL(i-13:0/18:2(9Z,11Z)/i-19:0/a-13:0) (SMP55173); Cardiolipin Biosynthesis CL(i-13:0/18:2(9Z,11Z)/i-19:0/a-15:0) (SMP55174); Cardiolipin Biosynthesis CL(i-13:0/18:2(9Z,11Z)/i-19:0/a-17:0) (SMP55175); Cardiolipin Biosynthesis CL(i-13:0/18:2(9Z,11Z)/i-19:0/a-21:0) (SMP55176); Cardiolipin Biosynthesis CL(i-13:0/18:2(9Z,11Z)/i-19:0/a-25:0) (SMP55177); Cardiolipin Biosynthesis CL(i-13:0/18:2(9Z,11Z)/i-19:0/i-12:0) (SMP55178); Cardiolipin Biosynthesis CL(i-13:0/18:2(9Z,11Z)/i-19:0/i-13:0) (SMP55179); Cardiolipin Biosynthesis CL(i-13:0/18:2(9Z,11Z)/i-19:0/i-14:0) (SMP55180); Cardiolipin Biosynthesis CL(i-13:0/18:2(9Z,11Z)/i-19:0/i-15:0) (SMP55181); Cardiolipin Biosynthesis CL(i-13:0/18:2(9Z,11Z)/i-19:0/i-16:0) (SMP55182); Cardiolipin Biosynthesis CL(i-13:0/18:2(9Z,11Z)/i-19:0/i-17:0) (SMP55183); Cardiolipin Biosynthesis CL(i-13:0/18:2(9Z,11Z)/i-19:0/i-18:0) (SMP55184); Cardiolipin Biosynthesis CL(i-13:0/18:2(9Z,11Z)/i-19:0/i-19:0) (SMP55185); Cardiolipin Biosynthesis CL(i-13:0/18:2(9Z,11Z)/i-19:0/i-20:0) (SMP55186); Cardiolipin Biosynthesis CL(i-13:0/18:2(9Z,11Z)/i-19:0/i-21:0) (SMP55187); Cardiolipin Biosynthesis CL(i-13:0/18:2(9Z,11Z)/i-19:0/i-22:0) (SMP55188); Cardiolipin Biosynthesis CL(i-13:0/18:2(9Z,11Z)/i-19:0/i-24:0) (SMP55189); Cardiolipin Biosynthesis CL(i-13:0/18:2(9Z,11Z)/i-20:0/18:2(9Z,11Z)) (SMP55190); Cardiolipin Biosynthesis CL(i-13:0/18:2(9Z,11Z)/i-20:0/a-13:0) (SMP55191); Cardiolipin Biosynthesis CL(i-13:0/18:2(9Z,11Z)/i-20:0/a-15:0) (SMP55192); Cardiolipin Biosynthesis CL(i-13:0/18:2(9Z,11Z)/i-20:0/a-17:0) (SMP55193); Cardiolipin Biosynthesis CL(i-13:0/18:2(9Z,11Z)/i-20:0/a-21:0) (SMP55194); Cardiolipin Biosynthesis CL(i-13:0/18:2(9Z,11Z)/i-20:0/a-25:0) (SMP55195); Cardiolipin Biosynthesis CL(i-13:0/18:2(9Z,11Z)/i-20:0/i-12:0) (SMP55196); Cardiolipin Biosynthesis CL(i-13:0/18:2(9Z,11Z)/i-20:0/i-13:0) (SMP55197); Cardiolipin Biosynthesis CL(i-13:0/18:2(9Z,11Z)/i-20:0/i-14:0) (SMP55198); Cardiolipin Biosynthesis CL(i-13:0/18:2(9Z,11Z)/i-20:0/i-15:0) (SMP55199); Cardiolipin Biosynthesis CL(i-13:0/18:2(9Z,11Z)/i-20:0/i-16:0) (SMP55200); Cardiolipin Biosynthesis CL(i-13:0/18:2(9Z,11Z)/i-20:0/i-17:0) (SMP55201); Cardiolipin Biosynthesis CL(i-13:0/18:2(9Z,11Z)/i-20:0/i-18:0) (SMP55202); Cardiolipin Biosynthesis CL(i-13:0/18:2(9Z,11Z)/i-20:0/i-19:0) (SMP55203); Cardiolipin Biosynthesis CL(i-13:0/18:2(9Z,11Z)/i-20:0/i-20:0) (SMP55204); Cardiolipin Biosynthesis CL(i-13:0/18:2(9Z,11Z)/i-20:0/i-21:0) (SMP55205); Cardiolipin Biosynthesis CL(i-13:0/18:2(9Z,11Z)/i-20:0/i-22:0) (SMP55206); Cardiolipin Biosynthesis CL(i-13:0/18:2(9Z,11Z)/i-20:0/i-24:0) (SMP55207); Cardiolipin Biosynthesis CL(i-13:0/18:2(9Z,11Z)/i-21:0/18:2(9Z,11Z)) (SMP55208); Cardiolipin Biosynthesis CL(i-13:0/18:2(9Z,11Z)/i-21:0/a-13:0) (SMP55209); Cardiolipin Biosynthesis CL(i-13:0/18:2(9Z,11Z)/i-21:0/a-15:0) (SMP55210); Cardiolipin Biosynthesis CL(i-13:0/18:2(9Z,11Z)/i-21:0/a-17:0) (SMP55211); Cardiolipin Biosynthesis CL(i-13:0/18:2(9Z,11Z)/i-21:0/a-21:0) (SMP55212); Cardiolipin Biosynthesis CL(i-13:0/18:2(9Z,11Z)/i-21:0/a-25:0) (SMP55213); Cardiolipin Biosynthesis CL(i-13:0/18:2(9Z,11Z)/i-21:0/i-12:0) (SMP55214); Cardiolipin Biosynthesis CL(i-13:0/18:2(9Z,11Z)/i-21:0/i-13:0) (SMP55215); Cardiolipin Biosynthesis CL(i-13:0/18:2(9Z,11Z)/i-21:0/i-14:0) (SMP55216); Cardiolipin Biosynthesis CL(i-13:0/18:2(9Z,11Z)/i-21:0/i-15:0) (SMP55217); Cardiolipin Biosynthesis CL(i-13:0/18:2(9Z,11Z)/i-21:0/i-16:0) (SMP55218); Cardiolipin Biosynthesis CL(i-13:0/18:2(9Z,11Z)/i-21:0/i-17:0) (SMP55219); Cardiolipin Biosynthesis CL(i-13:0/18:2(9Z,11Z)/i-21:0/i-18:0) (SMP55220); Cardiolipin Biosynthesis CL(i-13:0/18:2(9Z,11Z)/i-21:0/i-19:0) (SMP55221); Cardiolipin Biosynthesis CL(i-13:0/18:2(9Z,11Z)/i-21:0/i-20:0) (SMP55222); Cardiolipin Biosynthesis CL(i-13:0/18:2(9Z,11Z)/i-21:0/i-21:0) (SMP55223); Cardiolipin Biosynthesis CL(i-13:0/18:2(9Z,11Z)/i-21:0/i-22:0) (SMP55224); Cardiolipin Biosynthesis CL(i-13:0/18:2(9Z,11Z)/i-21:0/i-24:0) (SMP55225); Cardiolipin Biosynthesis CL(i-13:0/18:2(9Z,11Z)/i-22:0/18:2(9Z,11Z)) (SMP55226); Cardiolipin Biosynthesis CL(i-13:0/18:2(9Z,11Z)/i-22:0/a-13:0) (SMP55227); Cardiolipin Biosynthesis CL(i-13:0/18:2(9Z,11Z)/i-22:0/a-15:0) (SMP55228); Cardiolipin Biosynthesis CL(i-13:0/18:2(9Z,11Z)/i-22:0/a-17:0) (SMP55229); Cardiolipin Biosynthesis CL(i-13:0/18:2(9Z,11Z)/i-22:0/a-21:0) (SMP55230); Cardiolipin Biosynthesis CL(i-13:0/18:2(9Z,11Z)/i-22:0/a-25:0) (SMP55231); Cardiolipin Biosynthesis CL(i-13:0/18:2(9Z,11Z)/i-22:0/i-12:0) (SMP55232); Cardiolipin Biosynthesis CL(i-13:0/18:2(9Z,11Z)/i-22:0/i-13:0) (SMP55233); Cardiolipin Biosynthesis CL(i-13:0/18:2(9Z,11Z)/i-22:0/i-14:0) (SMP55234); Cardiolipin Biosynthesis CL(i-13:0/18:2(9Z,11Z)/i-22:0/i-15:0) (SMP55235); Cardiolipin Biosynthesis CL(i-13:0/18:2(9Z,11Z)/i-22:0/i-16:0) (SMP55236); Cardiolipin Biosynthesis CL(i-13:0/18:2(9Z,11Z)/i-22:0/i-17:0) (SMP55237); Cardiolipin Biosynthesis CL(i-13:0/18:2(9Z,11Z)/i-22:0/i-18:0) (SMP55238); Cardiolipin Biosynthesis CL(i-13:0/18:2(9Z,11Z)/i-22:0/i-19:0) (SMP55239); Cardiolipin Biosynthesis CL(i-13:0/18:2(9Z,11Z)/i-22:0/i-20:0) (SMP55240); Cardiolipin Biosynthesis CL(i-13:0/18:2(9Z,11Z)/i-22:0/i-21:0) (SMP55241); Cardiolipin Biosynthesis CL(i-13:0/18:2(9Z,11Z)/i-22:0/i-22:0) (SMP55242); Cardiolipin Biosynthesis CL(i-13:0/18:2(9Z,11Z)/i-22:0/i-24:0) (SMP55243); Cardiolipin Biosynthesis CL(i-13:0/18:2(9Z,11Z)/i-24:0/18:2(9Z,11Z)) (SMP55244); Cardiolipin Biosynthesis CL(i-13:0/18:2(9Z,11Z)/i-24:0/a-13:0) (SMP55245); Cardiolipin Biosynthesis CL(i-13:0/18:2(9Z,11Z)/i-24:0/a-15:0) (SMP55246); Cardiolipin Biosynthesis CL(i-13:0/18:2(9Z,11Z)/i-24:0/a-17:0) (SMP55247); Cardiolipin Biosynthesis CL(i-13:0/18:2(9Z,11Z)/i-24:0/a-21:0) (SMP55248); Cardiolipin Biosynthesis CL(i-13:0/18:2(9Z,11Z)/i-24:0/a-25:0) (SMP55249); Cardiolipin Biosynthesis CL(i-13:0/18:2(9Z,11Z)/i-24:0/i-12:0) (SMP55250); Cardiolipin Biosynthesis CL(i-13:0/18:2(9Z,11Z)/i-24:0/i-13:0) (SMP55251); Cardiolipin Biosynthesis CL(i-13:0/18:2(9Z,11Z)/i-24:0/i-14:0) (SMP55252); Cardiolipin Biosynthesis CL(i-13:0/18:2(9Z,11Z)/i-24:0/i-15:0) (SMP55253); Cardiolipin Biosynthesis CL(i-13:0/18:2(9Z,11Z)/i-24:0/i-16:0) (SMP55254); Cardiolipin Biosynthesis CL(i-13:0/18:2(9Z,11Z)/i-24:0/i-17:0) (SMP55255); Cardiolipin Biosynthesis CL(i-13:0/18:2(9Z,11Z)/i-24:0/i-18:0) (SMP55256); Cardiolipin Biosynthesis CL(i-13:0/18:2(9Z,11Z)/i-24:0/i-19:0) (SMP55257); Cardiolipin Biosynthesis CL(i-13:0/18:2(9Z,11Z)/i-24:0/i-20:0) (SMP55258); Cardiolipin Biosynthesis CL(i-13:0/18:2(9Z,11Z)/i-24:0/i-21:0) (SMP55259); Cardiolipin Biosynthesis CL(i-13:0/18:2(9Z,11Z)/i-24:0/i-22:0) (SMP55260); Cardiolipin Biosynthesis CL(i-13:0/18:2(9Z,11Z)/i-24:0/i-24:0) (SMP55261); Cardiolipin Biosynthesis CL(i-13:0/a-13:0/18:2(9Z,11Z)/18:2(9Z,11Z)) (SMP55262); Cardiolipin Biosynthesis CL(i-13:0/a-13:0/18:2(9Z,11Z)/a-13:0) (SMP55263); Cardiolipin Biosynthesis CL(i-13:0/a-13:0/18:2(9Z,11Z)/a-15:0) (SMP55264); Cardiolipin Biosynthesis CL(i-13:0/a-13:0/18:2(9Z,11Z)/a-17:0) (SMP55265); Cardiolipin Biosynthesis CL(i-13:0/a-13:0/18:2(9Z,11Z)/a-21:0) (SMP55266); Cardiolipin Biosynthesis CL(i-13:0/a-13:0/18:2(9Z,11Z)/a-25:0) (SMP55267); Cardiolipin Biosynthesis CL(i-13:0/a-13:0/18:2(9Z,11Z)/i-12:0) (SMP55268); Cardiolipin Biosynthesis CL(i-13:0/a-13:0/18:2(9Z,11Z)/i-13:0) (SMP55269); Cardiolipin Biosynthesis CL(i-13:0/a-13:0/18:2(9Z,11Z)/i-14:0) (SMP55270); Cardiolipin Biosynthesis CL(i-13:0/a-13:0/18:2(9Z,11Z)/i-15:0) (SMP55271); Cardiolipin Biosynthesis CL(i-13:0/a-13:0/18:2(9Z,11Z)/i-16:0) (SMP55272); Cardiolipin Biosynthesis CL(i-13:0/a-13:0/18:2(9Z,11Z)/i-17:0) (SMP55273); Cardiolipin Biosynthesis CL(i-13:0/a-13:0/18:2(9Z,11Z)/i-18:0) (SMP55274); Cardiolipin Biosynthesis CL(i-13:0/a-13:0/18:2(9Z,11Z)/i-19:0) (SMP55275); Cardiolipin Biosynthesis CL(i-13:0/a-13:0/18:2(9Z,11Z)/i-20:0) (SMP55276); Cardiolipin Biosynthesis CL(i-13:0/a-13:0/18:2(9Z,11Z)/i-21:0) (SMP55277); Cardiolipin Biosynthesis CL(i-13:0/a-13:0/18:2(9Z,11Z)/i-22:0) (SMP55278); Cardiolipin Biosynthesis CL(i-13:0/a-13:0/18:2(9Z,11Z)/i-24:0) (SMP55279); Cardiolipin Biosynthesis CL(i-13:0/a-13:0/a-13:0/18:2(9Z,11Z)) (SMP55280); Cardiolipin Biosynthesis CL(i-13:0/a-13:0/a-13:0/a-13:0) (SMP55281); Cardiolipin Biosynthesis CL(i-13:0/a-13:0/a-13:0/a-15:0) (SMP55282); Cardiolipin Biosynthesis CL(i-13:0/a-13:0/a-13:0/a-17:0) (SMP55283); Cardiolipin Biosynthesis CL(i-13:0/a-13:0/a-13:0/a-21:0) (SMP55284); Cardiolipin Biosynthesis CL(i-13:0/a-13:0/a-13:0/a-25:0) (SMP55285); Cardiolipin Biosynthesis CL(i-13:0/a-13:0/a-13:0/i-12:0) (SMP55286); Cardiolipin Biosynthesis CL(i-13:0/a-13:0/a-13:0/i-13:0) (SMP55287); Cardiolipin Biosynthesis CL(i-13:0/a-13:0/a-13:0/i-14:0) (SMP55288); Cardiolipin Biosynthesis CL(i-13:0/a-13:0/a-13:0/i-15:0) (SMP55289); Cardiolipin Biosynthesis CL(i-13:0/a-13:0/a-13:0/i-16:0) (SMP55290); Cardiolipin Biosynthesis CL(i-13:0/a-13:0/a-13:0/i-17:0) (SMP55291); Cardiolipin Biosynthesis CL(i-13:0/a-13:0/a-13:0/i-18:0) (SMP55292); Cardiolipin Biosynthesis CL(i-13:0/a-13:0/a-13:0/i-19:0) (SMP55293); Cardiolipin Biosynthesis CL(i-13:0/a-13:0/a-13:0/i-20:0) (SMP55294); Cardiolipin Biosynthesis CL(i-13:0/a-13:0/a-13:0/i-21:0) (SMP55295); Cardiolipin Biosynthesis CL(i-13:0/a-13:0/a-13:0/i-22:0) (SMP55296); Cardiolipin Biosynthesis CL(i-13:0/a-13:0/a-13:0/i-24:0) (SMP55297); Cardiolipin Biosynthesis CL(i-13:0/a-13:0/a-15:0/18:2(9Z,11Z)) (SMP55298); Cardiolipin Biosynthesis CL(i-13:0/a-13:0/a-15:0/a-13:0) (SMP55299); Cardiolipin Biosynthesis CL(i-13:0/a-13:0/a-15:0/a-15:0) (SMP55300); Cardiolipin Biosynthesis CL(i-13:0/a-13:0/a-15:0/a-17:0) (SMP55301); Cardiolipin Biosynthesis CL(i-13:0/a-13:0/a-15:0/a-21:0) (SMP55302); Cardiolipin Biosynthesis CL(i-13:0/a-13:0/a-15:0/a-25:0) (SMP55303); Cardiolipin Biosynthesis CL(i-13:0/a-13:0/a-15:0/i-12:0) (SMP55304); Cardiolipin Biosynthesis CL(i-13:0/a-13:0/a-15:0/i-13:0) (SMP55305); Cardiolipin Biosynthesis CL(i-13:0/a-13:0/a-15:0/i-14:0) (SMP55306); Cardiolipin Biosynthesis CL(i-13:0/a-13:0/a-15:0/i-15:0) (SMP55307); Cardiolipin Biosynthesis CL(i-13:0/a-13:0/a-15:0/i-16:0) (SMP55308); Cardiolipin Biosynthesis CL(i-13:0/a-13:0/a-15:0/i-17:0) (SMP55309); Cardiolipin Biosynthesis CL(i-13:0/a-13:0/a-15:0/i-18:0) (SMP55310); Cardiolipin Biosynthesis CL(i-13:0/a-13:0/a-15:0/i-19:0) (SMP55311); Cardiolipin Biosynthesis CL(i-13:0/a-13:0/a-15:0/i-20:0) (SMP55312); Cardiolipin Biosynthesis CL(i-13:0/a-13:0/a-15:0/i-21:0) (SMP55313); Cardiolipin Biosynthesis CL(i-13:0/a-13:0/a-15:0/i-22:0) (SMP55314); Cardiolipin Biosynthesis CL(i-13:0/a-13:0/a-15:0/i-24:0) (SMP55315); Cardiolipin Biosynthesis CL(i-13:0/a-13:0/a-17:0/18:2(9Z,11Z)) (SMP55316); Cardiolipin Biosynthesis CL(i-13:0/a-13:0/a-17:0/a-13:0) (SMP55317); Cardiolipin Biosynthesis CL(i-13:0/a-13:0/a-17:0/a-15:0) (SMP55318); Cardiolipin Biosynthesis CL(i-13:0/a-13:0/a-17:0/a-17:0) (SMP55319); Cardiolipin Biosynthesis CL(i-13:0/a-13:0/a-17:0/a-21:0) (SMP55320); Cardiolipin Biosynthesis CL(i-13:0/a-13:0/a-17:0/a-25:0) (SMP55321); Cardiolipin Biosynthesis CL(i-13:0/a-13:0/a-17:0/i-12:0) (SMP55322); Cardiolipin Biosynthesis CL(i-13:0/a-13:0/a-17:0/i-13:0) (SMP55323); Cardiolipin Biosynthesis CL(i-13:0/a-13:0/a-17:0/i-14:0) (SMP55324); Cardiolipin Biosynthesis CL(i-13:0/a-13:0/a-17:0/i-15:0) (SMP55325); Cardiolipin Biosynthesis CL(i-13:0/a-13:0/a-17:0/i-16:0) (SMP55326); Cardiolipin Biosynthesis CL(i-13:0/a-13:0/a-17:0/i-17:0) (SMP55327); Cardiolipin Biosynthesis CL(i-13:0/a-13:0/a-17:0/i-18:0) (SMP55328)

Protein: Phosphatidate cytidylyltransferase 2 (gene CDS2, UniProt O95674, HMDBP00746, locus 20p13); also called CDP-DAG synthase 2, CDP-DG synthase 2, CDP-diacylglycerol synthase 2, CDP-diglyceride pyrophosphorylase 2, CDP-diglyceride synthase 2, CDS 2, CTP:phosphatidate cytidylyltransferase 2 (part 65 of 91)